One subsystem of Path2Models BMID000000141985, a genome-scale metabolic model of Actinobacillus pleuropneumoniae serotype 3 (strain JL03): 11 reactions and 19 genes.
The model assigns no subsystems; reactions are grouped by the KEGG pathway of their KEGG reaction, so a group may be only a fragment of its pathway. Arrows are two-way because the pipeline did not curate directions.

1. Hydrogen selenide:NADP+ oxidoreductase, EC 1.8.1.2, 1.8.1.9
   2 H(+) + 3 H2O + 3 NADP(+) + hydrogen selenide <=> 5 H(+) + selenous acid + 3 NADPH  (intracellular)
   Genes: APJL_0084

2. R09367
   H(+) + selenous acid + 4 glutathione <=> glutathione disulfide(2-) + 3 H2O + selenodiglutathione(2-)  (intracellular)

3. ATP:selenide, water phosphotransferase, EC 2.7.9.3
   H2O + ATP + hydrogen selenide <=> H(+) + selenophosphate + AMP + phosphate  (intracellular)
   Genes: APJL_0343 or MetaCyc_GIX7_347_MONOMER

4. selenophosphate:L-seryl-tRNASec selenium transferase, EC 2.9.1.1
   H(+) + phosphate + L-selenocysteinyl-tRNA(Sec) <=> selenophosphate + L-seryl-tRNA(Sec)  (intracellular)
   Genes: APJL_1590 or MetaCyc_GIX7_1624_MONOMER

5. ATP:selenate adenylyltransferase, EC 2.7.7.4
   2 H(+) + selenic acid + ATP <=> 2 H(+) + diphosphate(3-) + adenosine 5'-phosphoselenate  (intracellular)
   Genes: APJL_1883 or APJL_1884 or MetaCyc_GIX7_1934_MONOMER or MetaCyc_GIX7_1935_MONOMER

6. Selenomethionine:tRNAMet ligase (AMP-forming), EC 6.1.1.10
   diphosphate(3-) + AMP + Sem-tRNA(Met) <=> L-selenomethionine + ATP + tRNA(Met)  (intracellular)
   Genes: APJL_0368

7. 5-methyltetrahydropteroyltri-L-glutamate:L-selenohomocysteine Se-methyltransferase, EC 2.1.1.13, 2.1.1.14
   5 H(+) + L-selenomethionine + tetrahydropteroyltri-L-glutamate(4-) <=> 5 H(+) + selenohomocysteine + 5-methyltetrahydropteroyltri-L-glutamate(4-)  (intracellular)
   Genes: APJL_0864 or APJL_1175 or MetaCyc_GIX7_338_MONOMER or MetaCyc_GIX7_1093_MONOMER or MetaCyc_GIX7_1175_MONOMER

8. Selenocystathionine L-homocysteine-lyase (deaminating), EC 4.4.1.8
   2 H(+) + NH4(+) + pyruvate + selenohomocysteine <=> 2 H(+) + L-selenocystathionine + H2O  (intracellular)
   Genes: APJL_0335 or MetaCyc_GIX7_339_MONOMER or MetaCyc_GIX7_694_MONOMER

9. O-phosphorylhomoserine:selenocysteine Se-(3-amino-3-carboxypropyl)transferase, EC 2.5.1.-, 2.5.1.48
   H(+) + O-phosphonato-L-homoserine(2-) + L-selenocysteine zwitterion <=> H(+) + L-selenocystathionine + phosphate  (intracellular)
   Genes: APJL_0679

10. O4-succinyl-L-homoserine:L-selenocysteine Se-(3-amino-3-carboxypropyl)transferase, EC 2.5.1.48
   H(+) + L-selenocystathionine + succinate(2-) <=> L-selenocysteine zwitterion + O-succinyl-L-homoserinate(1-)  (intracellular)
   Genes: APJL_0679

11. methaneselenol:NADP+ oxidoreductase, EC 1.8.1.9
   2 H2O + 2 NADP(+) + methylselenol <=> 2 H(+) + Methylselenic acid + 2 NADPH  (intracellular)
   Genes: APJL_0084

Subsystem: Selenocompound metabolism